One subsystem of bsubtilis (hollowjellyfish0405/GEM-Analysis-gapseq-AlphaGEM-Zebrafish), a genome-scale metabolic model of an organism or community that the file does not name: 25 reactions and 10 genes.

- 2 Acetyl-CoA <=> CoA + Acetoacetyl-CoA in the cytosol. Acetyl-CoA:acetyl-CoA C-acetyltransferase (EC 2.3.1.16, 2.3.1.9), encoded by sp_O32177_O32177 or sp_P45855_P45855.
- NAD + (S)-3-Hydroxybutyryl-CoA <=> H+ + NADH + Acetoacetyl-CoA in the cytosol. (S)-3-Hydroxybutanoyl-CoA:NAD+ oxidoreductase (EC 1.1.1.35), encoded by sp_O32178_O32178.
- Acetyl-CoA + Butyryl-CoA <=> CoA + 3-Oxohexanoyl-CoA in the cytosol. butanoyl-CoA:acetyl-CoA C-butanoyltransferase (EC 2.3.1.9, 2.3.1.16), encoded by (sp_O32177_O32177 and sp_P45855_P45855) or sp_O07618_O07618.
- NAD + (S)-Hydroxyhexanoyl-CoA <=> H+ + NADH + 3-Oxohexanoyl-CoA in the cytosol. (S)-Hydroxyhexanoyl-CoA:NAD+ oxidoreductase (EC 1.1.1.35), encoded by sp_O32178_O32178.
- H+ + FAD + Glutaryl-CoA => CO2 + Crotonyl-CoA + FADH2 in the cytosol. Glutaryl-CoA:(acceptor) 2,3-oxidoreductase (decarboxylating) (EC 1.3.8.6), encoded by sp_O34421_O34421 or sp_P45857_P45857 or sp_P45867_P45867.
- (S)-3-Hydroxybutyryl-CoA <=> H2O + Crotonyl-CoA in the cytosol. (S)-3-Hydroxybutanoyl-CoA hydro-lyase (EC 4.2.1.55), encoded by sp_O07533_O07533 or sp_O34893_O34893.
- (R)-3-Hydroxybutanoyl-CoA <=> H2O + Crotonyl-CoA in the cytosol. (3R)-3-Hydroxybutanoyl-CoA hydro-lyase (EC 4.2.1.55), encoded by sp_O07533_O07533 or sp_O34893_O34893.
- H2O + H+ + Crotonyl-CoA <=> 3-Hydroxybutanoyl-CoA in the cytosol. rxn03874 (EC 4.2.1.55), encoded by sp_O07533_O07533 or sp_O34893_O34893.
- NAD + (S)-3-Hydroxyhexadecanoyl-CoA <=> H+ + NADH + 3-Oxopalmitoyl-CoA in the cytosol. (S)-3-Hydroxyhexadecanoyl-CoA:NAD+ oxidoreductase (EC 1.1.1.35), encoded by sp_O32178_O32178.
- NAD + (S)-3-Hydroxydodecanoyl-CoA <=> H+ + NADH + 3-Oxododecanoyl-CoA in the cytosol. (S)-3-Hydroxydodecanoyl-CoA:NAD+ oxidoreductase (EC 1.1.1.35), encoded by sp_O32178_O32178.
- NAD + (S)-Hydroxydecanoyl-CoA <=> H+ + NADH + 3-Oxodecanoyl-CoA in the cytosol. (S)-Hydroxydecanoyl-CoA:NAD+ oxidoreductase (EC 1.1.1.35), encoded by sp_O32178_O32178.
- NAD + (S)-Hydroxyoctanoyl-CoA <=> H+ + NADH + 3-Oxooctanoyl-CoA in the cytosol. (S)-Hydroxyoctanoyl-CoA:NAD+ oxidoreductase (EC 1.1.1.35), encoded by sp_O32178_O32178.
- NAD + 3alpha,7alpha,24-Trihydroxy-5beta-cholestanoyl-CoA <=> H+ + NADH + 3alpha,7alpha-Dihydroxy-5beta-24-oxocholestanoyl-CoA in the cytosol. 3alpha,7alpha,24-trihydroxy-5beta-cholestanoyl-CoA:NAD+ oxidoreductase (EC 1.1.1.35), encoded by sp_O32178_O32178.
- NAD + 3alpha,7alpha,12alpha,24-Tetrahydroxy-5beta-cholestanoyl-CoA <=> H+ + NADH + 3alpha,7alpha,12alpha-Trihydroxy-5beta-24-oxocholestanoyl-CoA in the cytosol. 3alpha,7alpha,12alpha,24-tetrahydroxy-5beta-cholestanoyl-CoA:NAD+ oxidoreductase (EC 1.1.1.35), encoded by sp_O32178_O32178.
- NAD + (24R,25R)-3alpha,7alpha,12alpha,24-Tetrahydroxy-5beta-cholestan-26- oyl-CoA <=> H+ + NADH + 3alpha,7alpha,12alpha-Trihydroxy-5beta-24-oxocholestanoyl-CoA in the cytosol. 3alpha,7alpha,12alpha,24-tetrahydroxy-5beta-cholestanoyl-CoA:NAD+ oxidoreductase (EC 1.1.1.35), encoded by sp_O32178_O32178.
- NAD + (Hydroxymethylphenyl)succinyl-CoA <=> H+ + NADH + Benzoylsuccinyl-CoA in the cytosol. (3S)-3-Hydroxyacyl-CoA:NAD+ oxidoreductase (EC 1.1.1.35), encoded by sp_O32178_O32178.
- H+ + NADH + 3-Oxoadipyl-CoA => NAD + (3S)-3-Hydroxyadipyl-CoA in the cytosol. (S)-3-hydroxyacyl-CoA:NAD+ oxidoreductase (EC 1.1.1.35), encoded by sp_O32178_O32178 or sp_P45856_P45856.
- NAD + (S)-3-Hydroxyacyl-CoA <=> H+ + NADH + 3-Oxoacyl-CoA in the cytosol. (3S)-3-Hydroxyacyl-CoA:NAD+ oxidoreductase (EC 1.1.1.35), encoded by sp_O32178_O32178.
- H+ + NADH + 3-Oxotetradecanoyl-CoA => NAD + (S)-3-Hydroxytetradecanoyl-CoA in the cytosol. (S)-3-Hydroxytetradecanoyl-CoA:NAD+ oxidoreductase (EC 1.1.1.35), encoded by sp_O32178_O32178.
- NAD + 3-Hydroxy-OPC8-CoA <=> H+ + NADH + 3-Oxo-OPC8-CoA in the cytosol. rxn07680 (EC 1.1.1.35), encoded by sp_O32178_O32178.
- NAD + 3-Hydroxy-OPC6-CoA <=> H+ + NADH + 3-Oxo-OPC6-CoA in the cytosol. rxn07684 (EC 1.1.1.35), encoded by sp_O32178_O32178.
- NAD + 3-Hydroxy-OPC4-CoA <=> H+ + NADH + 3-Oxo-OPC4-CoA in the cytosol. rxn07688 (EC 1.1.1.35), encoded by sp_O32178_O32178.
- NAD + 3-Hydroxy-5-methylhex-4-enoyl-CoA <=> H+ + NADH + 5-Methyl-3-oxo-4-hexenoyl-CoA in the cytosol. 3-hydroxy-5-methylhex-4-enoyl-CoA:NAD+ oxidoreductase (EC 1.1.1.35), encoded by sp_O32178_O32178.
- NAD + (S)-3-Hydroxyoctadecanoyl-CoA => H+ + NADH + 3-Oxostearoyl-CoA in the cytosol. 3-hydroxyacyl-CoA dehydrogenase (3-oxooctadecanoyl-CoA) (EC 1.1.1.35), encoded by sp_O32178_O32178.
- NAD + (2R)-3-hydroxy-2-methylpropanoate <=> H+ + NADH + (2S)-2-methyl-3-oxopropanoate in the cytosol. 3-Hydroxy-2-methylpropanoate:NAD+ oxidoreductase (EC 1.1.1.35), encoded by sp_O32178_O32178.

Genes: sp_O32177_O32177, sp_P45855_P45855, sp_O07618_O07618, sp_O32178_O32178, sp_O34421_O34421, sp_P45857_P45857, sp_P45867_P45867, sp_O07533_O07533, sp_O34893_O34893, sp_P45856_P45856

Subsystem: glutaryl-CoA degradation